One subsystem of AGORA2 Staphylococcus aureus M1095, a genome-scale metabolic model of Staphylococcus aureus M1095, version 2.01: 5 reactions and 6 genes.

- (S)-2-Acetolactate + H+ → (R)-Acetoin + CO2 in the cytosol. acetolactate decarboxylase (EC 4.1.1.5), encoded by U5Q_RS17515 or U5Q_RS15585.
- (R)-Acetoin + CoA + NAD+ ⇌ Acetaldehyde + Acetyl-CoA + H+ + NADH in the cytosol. acetoin dehydrogenase complex (EC 2.3.1.190), no gene assigned.
- R R 2 3 Butanediol + NAD+ ⇌ (R)-Acetoin + H+ + NADH in the cytosol. R R butanediol dehydrogenase (EC 1.1.1.4), encoded by U5Q_RS18490 or U5Q_RS04510.
- crotonoyl-CoA(4-) + H+ + NADH ⇌ Butanoyl-CoA + NAD+ in the cytosol. acyl-CoA dehydrogenase (butanoyl-CoA) (EC 1.3.8.1), encoded by U5Q_RS15955 or U5Q_RS04750.
- H+ + trans-Hex-2-enoyl-CoA + NADH ⇌ Hexanoyl-CoA (n-C6:0CoA) + NAD+ in the cytosol. acyl-CoA dehydrogenase (hexanoyl-CoA) (EC 1.3.8.1), encoded by U5Q_RS15955 or U5Q_RS04750.

Subsystem: Butanoate metabolism